Phosphatidylethanolamine Biosynthesis PE(22:1(13Z)/18:3(6Z,9Z,12Z)) (SMP0131585, PW133253)

Organism: Mus musculus
Category: Metabolite Pathway / Metabolic
Propagated by homology from PW016545

Summary
Phosphatidylethanolamines (PE) are a class of phospholipids that incorporate a phosphoric acid headgroup into a diacylglycerol backbone. They are the second most abundant phospholipid in eukaryotic cell membranes, and contrary to phosphatidylcholine, it is concentrated with phosphatidylserine in the cell membrane's inner leaflet. In Homo sapiens, there exist two phosphatidylethanolamine biosynthesis pathways. In the visualization, all enzymes that are dark green in colour are membrane-localized. The first pathway synthesizes phosphatidylethanolamine from ethanolamine via the Kennedy pathway. First, the cytosol-localized enzyme choline/ethanolamine kinase catalyzes the conversion of choline into phosphocholine. Second, choline-phosphate cytidylyltransferase, localized to the endoplasmic reticulum membrane, catalyzes the conversion of phosphocholine to CDP-choline. Last, choline/ethanolaminephosphotransferase catalyzes phosphatidylcholine biosynthesis from CDP-choline. It requires either magnesium or manganese ions as cofactors. Phosphatidylethanolamine is also synthesized from phosphatidylserine at the mitochondrial inner membrane by phosphatidylserine decarboxylase. Phosphatidylserine, itself, is synthesized using a base-exchange reaction with phosphatidylcholine. This reaction is catalyzed by phosphatidylserine synthase which is located in the endoplasmic reticulum membrane.

Reactions among these elements
1. Ethanolamine + Adenosine triphosphate => O-Phosphoethanolamine + Adenosine diphosphate + Hydrogen Ion; enzyme: Choline/ethanolamine kinase (Chka)
2. Cytidine triphosphate + O-Phosphoethanolamine => Pyrophosphate + CDP-ethanolamine; enzyme: Ethanolamine-phosphate cytidylyltransferase (Pcyt2)
3. CDP-ethanolamine + DG(22:1(13Z)/18:3(6Z,9Z,12Z)/0:0) => Cytidine monophosphate + PE(22:1(13Z)/18:3(6Z,9Z,12Z)); enzyme: Choline/ethanolaminephosphotransferase
4. PC(22:1(13Z)/18:3(6Z,9Z,12Z)) + L-Serine => Choline + PS(22:1(13Z)/18:3(6Z,9Z,12Z)); enzyme: Phosphatidylserine synthase
5. PS(22:1(13Z)/18:3(6Z,9Z,12Z)) => PE(22:1(13Z)/18:3(6Z,9Z,12Z)) + Carbon dioxide; enzyme: Phosphatidylserine decarboxylase

Proteins
Ethanolamine-phosphate cytidylyltransferase (Pcyt2, Q922E4)

Metabolites
Adenosine diphosphate; Adenosine triphosphate; Carbon dioxide; CDP-ethanolamine; Choline; Cytidine monophosphate; Cytidine triphosphate; DG(22:1(13Z)/18:3(6Z,9Z,12Z)/0:0); Ethanolamine; Hydrogen Ion; L-Serine; O-Phosphoethanolamine; PC(22:1(13Z)/18:3(6Z,9Z,12Z)); PE(22:1(13Z)/18:3(6Z,9Z,12Z)); Phosphatidylcholine; PS(22:1(13Z)/18:3(6Z,9Z,12Z)); Pyrophosphate

References
PMID 9714798, PMID 10706593, PMID 19468303, PMID 15489334, PMID 21183079, PMID 9516423